Transport, periplasmatic in Escherichia coli 0 1288 (part 1 of 6)
Subsystem of AGORA2 Escherichia coli 0 1288, a genome-scale metabolic model of Escherichia coli 0 1288, version 2.01. It holds 1161 reactions.

- 1,5-Diaminopentane [extracellular space] <=> 1,5-Diaminopentane [periplasm]. 1,5-Diaminopentane diffusion extracellular to periplasm, no gene assigned.
- 1,5-Diaminopentane [cytosol] + H+ [periplasm] + L-lysine [periplasm] <=> 1,5-Diaminopentane [periplasm] + H+ [cytosol] + L-lysine [cytosol]. Lysine/Cadaverine antiporter, periplasmatic, no gene assigned.
- H+ [periplasm] + L-lysine [periplasm] <=> H+ [cytosol] + L-lysine [cytosol]. L-lysine reversible transport via proton symport, periplasmatic, no gene assigned.
- H+ [periplasm] + L-lysine [cytosol] => H+ [cytosol] + L-lysine [periplasm]. L-lysine transport out via proton antiport (cytoplasm to extracellular), periplasmatic, no gene assigned.
- L-lysine [extracellular space] <=> L-lysine [periplasm]. L-lysine diffusion extracellular to periplasm, no gene assigned.
- 1,5-Diaminopentane [cytosol] => 1,5-Diaminopentane [periplasm]. 1,5-Diaminopentane (cadaverine) export, periplasmatic, no gene assigned.
- 1-hydroxy S-ibuprofen-glucuronide [extracellular space] <=> 1-hydroxy S-ibuprofen-glucuronide [periplasm]. 1-hydroxy S-ibuprofen-glucuronide diffusion extracellular to periplasm, no gene assigned.
- 1-hydroxy S-ibuprofen-glucuronide [periplasm] + H+ [periplasm] => 1-hydroxy S-ibuprofen-glucuronide [cytosol] + H+ [cytosol]. Glucuronate transport in via proton symport (in),1-hydroxy S-ibuprofen-glucuronide, periplasmatic, no gene assigned.
- 1-hydroxy S-ibuprofen [cytosol] => 1-hydroxy S-ibuprofen [periplasm]. beta-glucuronidase reaction product export,1-hydroxy S-ibuprofen, periplasmatic, no gene assigned.
- 1-hydroxy S-ibuprofen [extracellular space] <=> 1-hydroxy S-ibuprofen [periplasm]. 1-hydroxy S-ibuprofen diffusion extracellular to periplasm, no gene assigned.
- 1-OH-midazolam-glucuronide [extracellular space] <=> 1-OH-midazolam-glucuronide [periplasm]. 1-OH-midazolam-glucuronide diffusion extracellular to periplasm, no gene assigned.
- 1-OH-midazolam-glucuronide [periplasm] + H+ [periplasm] => 1-OH-midazolam-glucuronide [cytosol] + H+ [cytosol]. Glucuronate transport in via proton symport 1-OH-midazolam-glucuronide, periplasmatic, no gene assigned.
- 1-OH-midazolam [cytosol] => 1-OH-midazolam [periplasm]. beta-glucuronidase reaction product export 1-OH-midazolam, periplasmatic, no gene assigned.
- 1-OH-midazolam [extracellular space] <=> 1-OH-midazolam [periplasm]. 1-OH-midazolam diffusion extracellular to periplasm, no gene assigned.
- 2-Dehydro-3-deoxy-D-gluconate [extracellular space] <=> 2-Dehydro-3-deoxy-D-gluconate [periplasm]. 2-Dehydro-3-deoxy-D-gluconate diffusion extracellular to periplasm, no gene assigned.
- 2-Dehydro-3-deoxy-D-gluconate [periplasm] + H+ [periplasm] <=> 2-Dehydro-3-deoxy-D-gluconate [cytosol] + H+ [cytosol]. 2-dehydro-3-deoxy-D-gluconate transport via proton symport, reversible, periplasmatic, no gene assigned.
- 2-Demethylmenaquinone 8 [extracellular space] <=> 2-Demethylmenaquinone 8 [periplasm]. 2-Demethylmenaquinone 8 diffusion extracellular to periplasm, no gene assigned.
- 2-Demethylmenaquinone 8 [periplasm] + ATP [cytosol] + H2O [cytosol] => 2-Demethylmenaquinone 8 [cytosol] + ADP [cytosol] + H+ [cytosol] + phosphate [cytosol]. 2-Demethylmenaquinone 8 uptake via ABC transporter, periplasmatic, no gene assigned.
- 2-hydroxy-atorvastatin-acyl-glucuronide [extracellular space] <=> 2-hydroxy-atorvastatin-acyl-glucuronide [periplasm]. 2-hydroxy-atorvastatin-acyl-glucuronide diffusion extracellular to periplasm, no gene assigned.
- 2-hydroxy-atorvastatin-acyl-glucuronide [periplasm] + H+ [periplasm] => 2-hydroxy-atorvastatin-acyl-glucuronide [cytosol] + H+ [cytosol]. Glucuronate transport in via proton symport 2-hydroxy-atorvastatin-acyl-glucuronide, periplasmatic, no gene assigned.
- 2-hydroxy-atorvastatin-acid / ortho-hydroxy-atorvastatin acid [cytosol] => 2-hydroxy-atorvastatin-acid / ortho-hydroxy-atorvastatin acid [periplasm]. beta-glucuronidase reaction product export 2-hydroxy-atorvastatin-acid / ortho-hydroxy-atorvastatin acid, periplasmatic, no gene assigned.
- 2-hydroxy-atorvastatin-acid / ortho-hydroxy-atorvastatin acid [extracellular space] <=> 2-hydroxy-atorvastatin-acid / ortho-hydroxy-atorvastatin acid [periplasm]. 2-hydroxy-atorvastatin-acid / ortho-hydroxy-atorvastatin acid diffusion extracellular to periplasm, no gene assigned.
- 2-hydroxy-atorvastatin-lactone-glucuronide [extracellular space] <=> 2-hydroxy-atorvastatin-lactone-glucuronide [periplasm]. 2-hydroxy-atorvastatin-lactone-glucuronide diffusion extracellular to periplasm, no gene assigned.
- 2-hydroxy-atorvastatin-lactone-glucuronide [periplasm] + H+ [periplasm] => 2-hydroxy-atorvastatin-lactone-glucuronide [cytosol] + H+ [cytosol]. Glucuronate transport in via proton symport 2-hydroxy-atorvastatin-lactone-glucuronide, periplasmatic, no gene assigned.
- 2-hydroxy-atorvastatin-lactone / ortho-hydroxy-atorvastatin lactone [cytosol] => 2-hydroxy-atorvastatin-lactone / ortho-hydroxy-atorvastatin lactone [periplasm]. beta-glucuronidase reaction product export 2-hydroxy-atorvastatin-lactone / ortho-hydroxy-atorvastatin lactone, periplasmatic, no gene assigned.
- 2-hydroxy-atorvastatin-lactone / ortho-hydroxy-atorvastatin lactone [extracellular space] <=> 2-hydroxy-atorvastatin-lactone / ortho-hydroxy-atorvastatin lactone [periplasm]. 2-hydroxy-atorvastatin-lactone / ortho-hydroxy-atorvastatin lactone diffusion extracellular to periplasm, no gene assigned.
- 2-hydroxy S-ibuprofen-glucuronide [extracellular space] <=> 2-hydroxy S-ibuprofen-glucuronide [periplasm]. 2-hydroxy S-ibuprofen-glucuronide diffusion extracellular to periplasm, no gene assigned.
- 2-hydroxy S-ibuprofen-glucuronide [periplasm] + H+ [periplasm] => 2-hydroxy S-ibuprofen-glucuronide [cytosol] + H+ [cytosol]. Glucuronate transport in via proton symport (in),2-hydroxy S-ibuprofen-glucuronide, periplasmatic, no gene assigned.
- 2-hydroxy-S-ibuprofen [cytosol] => 2-hydroxy-S-ibuprofen [periplasm]. beta-glucuronidase reaction product export,2-hydroxy-S-ibuprofen, periplasmatic, no gene assigned.
- 2-hydroxy-S-ibuprofen [extracellular space] <=> 2-hydroxy-S-ibuprofen [periplasm]. 2-hydroxy-S-ibuprofen diffusion extracellular to periplasm, no gene assigned.
- 2-Hydroxyphenylacetate [extracellular space] <=> 2-Hydroxyphenylacetate [periplasm]. 2-Hydroxyphenylacetate diffusion extracellular to periplasm, no gene assigned.
- 2-Hydroxyphenylacetate [periplasm] + H+ [periplasm] <=> 2-Hydroxyphenylacetate [cytosol] + H+ [cytosol]. 2-Hydroxyphenylacetate transport in via proton symport reversible, periplasmatic, no gene assigned.
- 2-Oxobutanoate [extracellular space] <=> 2-Oxobutanoate [periplasm]. 2-Oxobutanoate diffusion extracellular to periplasm, no gene assigned.
- 2-Oxobutanoate [periplasm] + H+ [periplasm] <=> 2-Oxobutanoate [cytosol] + H+ [cytosol]. 2-Oxobutanoate transport via proton symport, reversible, periplasmatic, no gene assigned.
- 2-Hydroxy Carbamazepine Glucuronide [extracellular space] <=> 2-Hydroxy Carbamazepine Glucuronide [periplasm]. 2-Hydroxy Carbamazepine Glucuronide diffusion extracellular to periplasm, no gene assigned.
- 2-Hydroxy Carbamazepine Glucuronide [periplasm] + H+ [periplasm] => 2-Hydroxy Carbamazepine Glucuronide [cytosol] + H+ [cytosol]. Glucuronate transport in via proton symport 2-Hydroxy Carbamazepine Glucuronide, periplasmatic, no gene assigned.
- 2-Hydroxycarbamazepine [cytosol] => 2-Hydroxycarbamazepine [periplasm]. beta-glucuronidase reaction product export 2-Hydroxycarbamazepine, periplasmatic, no gene assigned.
- 2-Hydroxycarbamazepine [extracellular space] <=> 2-Hydroxycarbamazepine [periplasm]. 2-Hydroxycarbamazepine diffusion extracellular to periplasm, no gene assigned.
- 2-Hydroxymetronidazole Glucuronide [extracellular space] <=> 2-Hydroxymetronidazole Glucuronide [periplasm]. 2-Hydroxymetronidazole Glucuronide diffusion extracellular to periplasm, no gene assigned.
- 2-Hydroxymetronidazole Glucuronide [periplasm] + H+ [periplasm] => 2-Hydroxymetronidazole Glucuronide [cytosol] + H+ [cytosol]. Glucuronate transport in via proton symport 2-Hydroxymetronidazole Glucuronide, periplasmatic, no gene assigned.
- 2-Hydroxymetronidazole [cytosol] => 2-Hydroxymetronidazole [periplasm]. beta-glucuronidase reaction product export 2-Hydroxymetronidazole, periplasmatic, no gene assigned.
- 2-Hydroxymetronidazole [extracellular space] <=> 2-Hydroxymetronidazole [periplasm]. 2-Hydroxymetronidazole diffusion extracellular to periplasm, no gene assigned.
- (3,4-dihydroxyphenyl)acetate [extracellular space] <=> (3,4-dihydroxyphenyl)acetate [periplasm]. (3,4-dihydroxyphenyl)acetate diffusion extracellular to periplasm, no gene assigned.
- (3,4-dihydroxyphenyl)acetate [periplasm] + H+ [periplasm] <=> (3,4-dihydroxyphenyl)acetate [cytosol] + H+ [cytosol]. (3,4-dihydroxyphenyl)acetate transport in via proton symport reversible, periplasmatic, no gene assigned.
- L-dopa [extracellular space] <=> L-dopa [periplasm]. L-dopa diffusion extracellular to periplasm, no gene assigned.
- L-dopa [periplasm] + Dopamine [cytosol] <=> L-dopa [cytosol] + Dopamine [periplasm]. L-Dopa/Dopamine antiport, periplasmatic, no gene assigned.
- Dopamine [extracellular space] <=> Dopamine [periplasm]. Dopamine diffusion extracellular to periplasm, no gene assigned.
- 3-hydroxy S-ibuprofen-glucuronide [extracellular space] <=> 3-hydroxy S-ibuprofen-glucuronide [periplasm]. 3-hydroxy S-ibuprofen-glucuronide diffusion extracellular to periplasm, no gene assigned.
- 3-hydroxy S-ibuprofen-glucuronide [periplasm] + H+ [periplasm] => 3-hydroxy S-ibuprofen-glucuronide [cytosol] + H+ [cytosol]. Glucuronate transport in via proton symport (in),3-hydroxy S-ibuprofen-glucuronide, periplasmatic, no gene assigned.
- 3-hydroxy S-ibuprofen [cytosol] => 3-hydroxy S-ibuprofen [periplasm]. beta-glucuronidase reaction product export,3-hydroxy S-ibuprofen, periplasmatic, no gene assigned.
- 3-hydroxy S-ibuprofen [extracellular space] <=> 3-hydroxy S-ibuprofen [periplasm]. 3-hydroxy S-ibuprofen diffusion extracellular to periplasm, no gene assigned.
- 3-Hydroxyphenylacetate [extracellular space] <=> 3-Hydroxyphenylacetate [periplasm]. 3-Hydroxyphenylacetate diffusion extracellular to periplasm, no gene assigned.
- 3-Hydroxyphenylacetate [periplasm] + H+ [periplasm] <=> 3-Hydroxyphenylacetate [cytosol] + H+ [cytosol]. 3-Hydroxyphenylacetate transport in via proton symport reversible, periplasmatic, no gene assigned.
- 3-methoxy-acetaminophen [cytosol] => 3-methoxy-acetaminophen [periplasm]. beta-glucuronidase reaction product export 3-methoxy-acetaminophen, periplasmatic, no gene assigned.
- 3-methoxy-acetaminophen [extracellular space] <=> 3-methoxy-acetaminophen [periplasm]. 3-methoxy-acetaminophen diffusion extracellular to periplasm, no gene assigned.
- 3-Hydroxy Carbamazepine Glucuronide [extracellular space] <=> 3-Hydroxy Carbamazepine Glucuronide [periplasm]. 3-Hydroxy Carbamazepine Glucuronide diffusion extracellular to periplasm, no gene assigned.
- 3-Hydroxy Carbamazepine Glucuronide [periplasm] + H+ [periplasm] => 3-Hydroxy Carbamazepine Glucuronide [cytosol] + H+ [cytosol]. Glucuronate transport in via proton symport 3-Hydroxy Carbamazepine Glucuronide, periplasmatic, no gene assigned.
- 3-Hydroxycarbamazepine [cytosol] => 3-Hydroxycarbamazepine [periplasm]. beta-glucuronidase reaction product export 3-Hydroxycarbamazepine, periplasmatic, no gene assigned.
- 3-Hydroxycarbamazepine [extracellular space] <=> 3-Hydroxycarbamazepine [periplasm]. 3-Hydroxycarbamazepine diffusion extracellular to periplasm, no gene assigned.
- 3-Hydroxydesloratadine Glucuronide [extracellular space] <=> 3-Hydroxydesloratadine Glucuronide [periplasm]. 3-Hydroxydesloratadine Glucuronide diffusion extracellular to periplasm, no gene assigned.
- 3-Hydroxydesloratadine Glucuronide [periplasm] + H+ [periplasm] => 3-Hydroxydesloratadine Glucuronide [cytosol] + H+ [cytosol]. Glucuronate transport in via proton symport 3-Hydroxydesloratadine Glucuronide, periplasmatic, no gene assigned.
- 3-Hydroxydesloratadine [cytosol] => 3-Hydroxydesloratadine [periplasm]. beta-glucuronidase reaction product export 3-Hydroxydesloratadine, periplasmatic, no gene assigned.
- 3-Hydroxydesloratadine [extracellular space] <=> 3-Hydroxydesloratadine [periplasm]. 3-Hydroxydesloratadine diffusion extracellular to periplasm, no gene assigned.
- 3-Hydroxy N-Desethylamiodarone Glucuronide (3-Hydroxy_MDEA_Glc) (M15) [extracellular space] <=> 3-Hydroxy N-Desethylamiodarone Glucuronide (3-Hydroxy_MDEA_Glc) (M15) [periplasm]. 3-Hydroxy N-Desethylamiodarone Glucuronide (3-Hydroxy_MDEA_Glc) (M15) diffusion extracellular to periplasm, no gene assigned.
- 3-Hydroxy N-Desethylamiodarone Glucuronide (3-Hydroxy_MDEA_Glc) (M15) [periplasm] + H+ [periplasm] => 3-Hydroxy N-Desethylamiodarone Glucuronide (3-Hydroxy_MDEA_Glc) (M15) [cytosol] + H+ [cytosol]. Glucuronate transport in via proton symport 3-Hydroxy N-Desethylamiodarone Glucuronide (3-Hydroxy_MDEA_Glc) (M15), periplasmatic, no gene assigned.
- 3-Hydroxy N-Desethylamiodarone (3-Hydroxy_MDEA) (M8) [cytosol] => 3-Hydroxy N-Desethylamiodarone (3-Hydroxy_MDEA) (M8) [periplasm]. beta-glucuronidase reaction product export 3-Hydroxy N-Desethylamiodarone (3-Hydroxy_MDEA) (M8), periplasmatic, no gene assigned.
- 3-Hydroxy N-Desethylamiodarone (3-Hydroxy_MDEA) (M8) [extracellular space] <=> 3-Hydroxy N-Desethylamiodarone (3-Hydroxy_MDEA) (M8) [periplasm]. 3-Hydroxy N-Desethylamiodarone (3-Hydroxy_MDEA) (M8) diffusion extracellular to periplasm, no gene assigned.
- 3-Hydroxymorphinan O-Glucuronide [extracellular space] <=> 3-Hydroxymorphinan O-Glucuronide [periplasm]. 3-Hydroxymorphinan O-Glucuronide diffusion extracellular to periplasm, no gene assigned.
- 3-Hydroxymorphinan O-Glucuronide [periplasm] + H+ [periplasm] => 3-Hydroxymorphinan O-Glucuronide [cytosol] + H+ [cytosol]. Glucuronate transport in via proton symport 3-Hydroxymorphinan O-Glucuronide, periplasmatic, no gene assigned.
- 3-Hydroxymorphinan [cytosol] => 3-Hydroxymorphinan [periplasm]. beta-glucuronidase reaction product export 3-Hydroxymorphinan, periplasmatic, no gene assigned.
- 3-Hydroxymorphinan [extracellular space] <=> 3-Hydroxymorphinan [periplasm]. 3-Hydroxymorphinan diffusion extracellular to periplasm, no gene assigned.
- 4-Aminobutanoate [extracellular space] <=> 4-Aminobutanoate [periplasm]. 4-Aminobutanoate diffusion extracellular to periplasm, no gene assigned.
- 4-Aminobutanoate [periplasm] + H+ [periplasm] => 4-Aminobutanoate [cytosol] + H+ [cytosol]. 4-aminobutyrate reversible transport in via proton symport, irreversible, periplasmatic, no gene assigned.
- 4-Aminobutanoate [cytosol] + L-glutamate [periplasm] <=> 4-Aminobutanoate [periplasm] + L-glutamate [cytosol]. 4-aminobutyrate/glutamate antiport, periplasmatic, no gene assigned.
- 4-Aminobenzoate [extracellular space] <=> 4-Aminobenzoate [periplasm]. 4-Aminobenzoate diffusion extracellular to periplasm, no gene assigned.
- 4-Aminobenzoate [periplasm] + H+ [periplasm] => 4-Aminobenzoate [cytosol] + H+ [cytosol]. 4-aminobenzoic acid transport via proton symport, periplasmatic, no gene assigned.
- 4-Dehydroxytempol 1-O-Glucuronide [extracellular space] <=> 4-Dehydroxytempol 1-O-Glucuronide [periplasm]. 4-Dehydroxytempol 1-O-Glucuronide diffusion extracellular to periplasm, no gene assigned.
- 4-Dehydroxytempol 1-O-Glucuronide [periplasm] + H+ [periplasm] => 4-Dehydroxytempol 1-O-Glucuronide [cytosol] + H+ [cytosol]. Glucuronate transport in via proton symport 4-Dehydroxytempol 1-O-Glucuronide, periplasmatic, no gene assigned.
- 4-Dehydroxytempol [cytosol] => 4-Dehydroxytempol [periplasm]. beta-glucuronidase reaction product export 4-Dehydroxytempol, periplasmatic, no gene assigned.
- 4-Dehydroxytempol [extracellular space] <=> 4-Dehydroxytempol [periplasm]. 4-Dehydroxytempol diffusion extracellular to periplasm, no gene assigned.
- 4-OH-midazolam-glucuronide [extracellular space] <=> 4-OH-midazolam-glucuronide [periplasm]. 4-OH-midazolam-glucuronide diffusion extracellular to periplasm, no gene assigned.
- 4-OH-midazolam-glucuronide [periplasm] + H+ [periplasm] => 4-OH-midazolam-glucuronide [cytosol] + H+ [cytosol]. Glucuronate transport in via proton symport 4-OH-midazolam-glucuronide, periplasmatic, no gene assigned.
- 4-OH-midazolam [cytosol] => 4-OH-midazolam [periplasm]. beta-glucuronidase reaction product export 4-OH-midazolam, periplasmatic, no gene assigned.
- 4-OH-midazolam [extracellular space] <=> 4-OH-midazolam [periplasm]. 4-OH-midazolam diffusion extracellular to periplasm, no gene assigned.
- 4-Hydroxydiclofenac Glucuronide [extracellular space] <=> 4-Hydroxydiclofenac Glucuronide [periplasm]. 4-Hydroxydiclofenac Glucuronide diffusion extracellular to periplasm, no gene assigned.
- 4-Hydroxydiclofenac Glucuronide [periplasm] + H+ [periplasm] => 4-Hydroxydiclofenac Glucuronide [cytosol] + H+ [cytosol]. Glucuronate transport in via proton symport 4-Hydroxydiclofenac Glucuronide, periplasmatic, no gene assigned.
- 4-Hydroxydiclofenac [cytosol] => 4-Hydroxydiclofenac [periplasm]. beta-glucuronidase reaction product export 4-Hydroxydiclofenac, periplasmatic, no gene assigned.
- 4-Hydroxydiclofenac [extracellular space] <=> 4-Hydroxydiclofenac [periplasm]. 4-Hydroxydiclofenac diffusion extracellular to periplasm, no gene assigned.
- 4-Hydroxybenzyl Ketoprofen Glucuronide [extracellular space] <=> 4-Hydroxybenzyl Ketoprofen Glucuronide [periplasm]. 4-Hydroxybenzyl Ketoprofen Glucuronide diffusion extracellular to periplasm, no gene assigned.
- 4-Hydroxybenzyl Ketoprofen Glucuronide [periplasm] + H+ [periplasm] => 4-Hydroxybenzyl Ketoprofen Glucuronide [cytosol] + H+ [cytosol]. Glucuronate transport in via proton symport 4-Hydroxybenzyl Ketoprofen Glucuronide, periplasmatic, no gene assigned.
- 4-Hydroxybenzyl Ketoprofen [cytosol] => 4-Hydroxybenzyl Ketoprofen [periplasm]. beta-glucuronidase reaction product export 4-Hydroxybenzyl Ketoprofen, periplasmatic, no gene assigned.
- 4-Hydroxybenzyl Ketoprofen [extracellular space] <=> 4-Hydroxybenzyl Ketoprofen [periplasm]. 4-Hydroxybenzyl Ketoprofen diffusion extracellular to periplasm, no gene assigned.
- 4-Hydroxy Levamisole Glucuronide [extracellular space] <=> 4-Hydroxy Levamisole Glucuronide [periplasm]. 4-Hydroxy Levamisole Glucuronide diffusion extracellular to periplasm, no gene assigned.
- 4-Hydroxy Levamisole Glucuronide [periplasm] + H+ [periplasm] => 4-Hydroxy Levamisole Glucuronide [cytosol] + H+ [cytosol]. Glucuronate transport in via proton symport 4-Hydroxy Levamisole Glucuronide, periplasmatic, no gene assigned.
- 4-Hydroxy Levamisole (M1) [cytosol] => 4-Hydroxy Levamisole (M1) [periplasm]. beta-glucuronidase reaction product export 4-Hydroxy Levamisole (M1), periplasmatic, no gene assigned.
- 4-Hydroxy Levamisole (M1) [extracellular space] <=> 4-Hydroxy Levamisole (M1) [periplasm]. 4-Hydroxy Levamisole (M1) diffusion extracellular to periplasm, no gene assigned.
- 4-Hydroxymethamphetamine Glucuronide [extracellular space] <=> 4-Hydroxymethamphetamine Glucuronide [periplasm]. 4-Hydroxymethamphetamine Glucuronide diffusion extracellular to periplasm, no gene assigned.
- 4-Hydroxymethamphetamine Glucuronide [periplasm] + H+ [periplasm] => 4-Hydroxymethamphetamine Glucuronide [cytosol] + H+ [cytosol]. Glucuronate transport in via proton symport 4-Hydroxymethamphetamine Glucuronide, periplasmatic, no gene assigned.
- 4-Hydroxymethamphetamine [cytosol] => 4-Hydroxymethamphetamine [periplasm]. beta-glucuronidase reaction product export 4-Hydroxymethamphetamine, periplasmatic, no gene assigned.
- 4-Hydroxymethamphetamine [extracellular space] <=> 4-Hydroxymethamphetamine [periplasm]. 4-Hydroxymethamphetamine diffusion extracellular to periplasm, no gene assigned.
- 4-Hydroxypropranolol Glucuronide [extracellular space] <=> 4-Hydroxypropranolol Glucuronide [periplasm]. 4-Hydroxypropranolol Glucuronide diffusion extracellular to periplasm, no gene assigned.
- 4-Hydroxypropranolol Glucuronide [periplasm] + H+ [periplasm] => 4-Hydroxypropranolol Glucuronide [cytosol] + H+ [cytosol]. Glucuronate transport in via proton symport 4-Hydroxypropranolol Glucuronide, periplasmatic, no gene assigned.
- 4-Hydroxypropanolol [cytosol] => 4-Hydroxypropanolol [periplasm]. beta-glucuronidase reaction product export 4-Hydroxypropanolol, periplasmatic, no gene assigned.
- 4-Hydroxypropanolol [extracellular space] <=> 4-Hydroxypropanolol [periplasm]. 4-Hydroxypropanolol diffusion extracellular to periplasm, no gene assigned.
- 4-Hydroxy Triazolam Glucuronide [extracellular space] <=> 4-Hydroxy Triazolam Glucuronide [periplasm]. 4-Hydroxy Triazolam Glucuronide diffusion extracellular to periplasm, no gene assigned.
- 4-Hydroxy Triazolam Glucuronide [periplasm] + H+ [periplasm] => 4-Hydroxy Triazolam Glucuronide [cytosol] + H+ [cytosol]. Glucuronate transport in via proton symport 4-Hydroxy Triazolam Glucuronide, periplasmatic, no gene assigned.
- 4-Hydroxytriazolam [cytosol] => 4-Hydroxytriazolam [periplasm]. beta-glucuronidase reaction product export 4-Hydroxytriazolam, periplasmatic, no gene assigned.
- 4-Hydroxytriazolam [extracellular space] <=> 4-Hydroxytriazolam [periplasm]. 4-Hydroxytriazolam diffusion extracellular to periplasm, no gene assigned.
- 4-Hydroxyvoriconazole Glucuronide [extracellular space] <=> 4-Hydroxyvoriconazole Glucuronide [periplasm]. 4-Hydroxyvoriconazole Glucuronide diffusion extracellular to periplasm, no gene assigned.
- 4-Hydroxyvoriconazole Glucuronide [periplasm] + H+ [periplasm] => 4-Hydroxyvoriconazole Glucuronide [cytosol] + H+ [cytosol]. Glucuronate transport in via proton symport 4-Hydroxyvoriconazole Glucuronide, periplasmatic, no gene assigned.
- 4-Hydroxyvoriconazole [cytosol] => 4-Hydroxyvoriconazole [periplasm]. beta-glucuronidase reaction product export 4-Hydroxyvoriconazole, periplasmatic, no gene assigned.
- 4-Hydroxyvoriconazole [extracellular space] <=> 4-Hydroxyvoriconazole [periplasm]. 4-Hydroxyvoriconazole diffusion extracellular to periplasm, no gene assigned.
- 5-Aminosalicylic Acid (Mesalamine) [extracellular space] <=> 5-Aminosalicylic Acid (Mesalamine) [periplasm]. 5-aminosalicylic acid (Mesalamine) diffusion extracellular to periplasm, no gene assigned.
- 5-Aminosalicylic Acid (Mesalamine) [periplasm] <=> 5-Aminosalicylic Acid (Mesalamine) [cytosol]. 5-aminosalicylic acid permease, periplasmatic, no gene assigned.
- 5-Fluorouracil [extracellular space] <=> 5-Fluorouracil [periplasm]. 5-Fluorouracil diffusion extracellular to periplasm, no gene assigned.
- 5-Fluorouracil [periplasm] <=> 5-Fluorouracil [cytosol]. 5-Fluorouracil transport via Faciliated Diffusion, periplasmatic, no gene assigned.
- 5-Methyltetrahydrofolate [extracellular space] <=> 5-Methyltetrahydrofolate [periplasm]. 5-Methyltetrahydrofolate diffusion extracellular to periplasm, no gene assigned.
- 5-hydroxy-fluvastatin-glucuronide [extracellular space] <=> 5-hydroxy-fluvastatin-glucuronide [periplasm]. 5-hydroxy-fluvastatin-glucuronide diffusion extracellular to periplasm, no gene assigned.
- 5-hydroxy-fluvastatin-glucuronide [periplasm] + H+ [periplasm] => 5-hydroxy-fluvastatin-glucuronide [cytosol] + H+ [cytosol]. Glucuronate transport in via proton symport 5-hydroxy-fluvastatin-glucuronide, periplasmatic, no gene assigned.
- 5-hydroxy-fluvastatin [cytosol] => 5-hydroxy-fluvastatin [periplasm]. beta-glucuronidase reaction product export 5-hydroxy-fluvastatin, periplasmatic, no gene assigned.
- 5-hydroxy-fluvastatin [extracellular space] <=> 5-hydroxy-fluvastatin [periplasm]. 5-hydroxy-fluvastatin diffusion extracellular to periplasm, no gene assigned.
- 5-Hydroxy-Sulfapyridine-O-Glucuronide [extracellular space] <=> 5-Hydroxy-Sulfapyridine-O-Glucuronide [periplasm]. 5-Hydroxy-Sulfapyridine-O-Glucuronide diffusion extracellular to periplasm, no gene assigned.
- 5-Hydroxy-Sulfapyridine-O-Glucuronide [periplasm] + H+ [periplasm] => 5-Hydroxy-Sulfapyridine-O-Glucuronide [cytosol] + H+ [cytosol]. Glucuronate transport in via proton symport 5-Hydroxy-Sulfapyridine-O-Glucuronide, periplasmatic, no gene assigned.
- 5-Hydroxy-Sulfapyridine [cytosol] => 5-Hydroxy-Sulfapyridine [periplasm]. beta-glucuronidase reaction product export 5-Hydroxy-Sulfapyridine, periplasmatic, no gene assigned.
- 5-Hydroxy-Sulfapyridine [extracellular space] <=> 5-Hydroxy-Sulfapyridine [periplasm]. 5-Hydroxy-Sulfapyridine diffusion extracellular to periplasm, no gene assigned.
- 6-beta-OH-gliclazide-glucuronide [extracellular space] <=> 6-beta-OH-gliclazide-glucuronide [periplasm]. 6-beta-OH-gliclazide-glucuronide diffusion extracellular to periplasm, no gene assigned.
- 6-beta-OH-gliclazide-glucuronide [periplasm] + H+ [periplasm] => 6-beta-OH-gliclazide-glucuronide [cytosol] + H+ [cytosol]. Glucuronate transport in via proton symport 6-beta-OH-gliclazide-glucuronide, periplasmatic, no gene assigned.
- 6-beta-OH-gliclazide [cytosol] => 6-beta-OH-gliclazide [periplasm]. beta-glucuronidase reaction product export 6-beta-OH-gliclazide, periplasmatic, no gene assigned.
- 6-beta-OH-gliclazide [extracellular space] <=> 6-beta-OH-gliclazide [periplasm]. 6-beta-OH-gliclazide diffusion extracellular to periplasm, no gene assigned.
- 6-hydroxy-fluvastatin-glucuronide [extracellular space] <=> 6-hydroxy-fluvastatin-glucuronide [periplasm]. 6-hydroxy-fluvastatin-glucuronide diffusion extracellular to periplasm, no gene assigned.
- 6-hydroxy-fluvastatin-glucuronide [periplasm] + H+ [periplasm] => 6-hydroxy-fluvastatin-glucuronide [cytosol] + H+ [cytosol]. Glucuronate transport in via proton symport 6-hydroxy-fluvastatin-glucuronide, periplasmatic, no gene assigned.
- 6-hydroxy-fluvastatin [cytosol] => 6-hydroxy-fluvastatin [periplasm]. beta-glucuronidase reaction product export 6-hydroxy-fluvastatin, periplasmatic, no gene assigned.
- 6-hydroxy-fluvastatin [extracellular space] <=> 6-hydroxy-fluvastatin [periplasm]. 6-hydroxy-fluvastatin diffusion extracellular to periplasm, no gene assigned.
- 7-Aminoclonazepam [extracellular space] <=> 7-Aminoclonazepam [periplasm]. 7-Aminoclonazepam diffusion extracellular to periplasm, no gene assigned.
- 7-beta-OH-gliclazide-glucuronide [extracellular space] <=> 7-beta-OH-gliclazide-glucuronide [periplasm]. 7-beta-OH-gliclazide-glucuronide diffusion extracellular to periplasm, no gene assigned.
- 7-beta-OH-gliclazide-glucuronide [periplasm] + H+ [periplasm] => 7-beta-OH-gliclazide-glucuronide [cytosol] + H+ [cytosol]. Glucuronate transport in via proton symport (in),7-beta-OH-gliclazide-glucuronide, periplasmatic, no gene assigned.
- 7-beta-OH-gliclazide [cytosol] => 7-beta-OH-gliclazide [periplasm]. beta-glucuronidase reaction product export,7-beta-OH-gliclazide, periplasmatic, no gene assigned.
- 7-beta-OH-gliclazide [extracellular space] <=> 7-beta-OH-gliclazide [periplasm]. 7-beta-OH-gliclazide diffusion extracellular to periplasm, no gene assigned.
- 7-Dehydrochenodeoxycholate [extracellular space] <=> 7-Dehydrochenodeoxycholate [periplasm]. 7-Dehydrochenodeoxycholate diffusion extracellular to periplasm, no gene assigned.
- 3alpha,12alpha-Dihydroxy-7-oxo-5beta-cholanate [extracellular space] <=> 3alpha,12alpha-Dihydroxy-7-oxo-5beta-cholanate [periplasm]. 3alpha,12alpha-Dihydroxy-7-oxo-5beta-cholanate diffusion extracellular to periplasm, no gene assigned.
- 3alpha,12alpha-Dihydroxy-7-oxo-5beta-cholanate [periplasm] + H+ [periplasm] <=> 3alpha,12alpha-Dihydroxy-7-oxo-5beta-cholanate [cytosol] + H+ [cytosol]. Bile acid transport, 7-Dehydrocholate, periplasmatic, no gene assigned.
- 7-hydroxy-Efavirenz Glucuronide [extracellular space] <=> 7-hydroxy-Efavirenz Glucuronide [periplasm]. 7-hydroxy-Efavirenz Glucuronide diffusion extracellular to periplasm, no gene assigned.
- 7-hydroxy-Efavirenz Glucuronide [periplasm] + H+ [periplasm] => 7-hydroxy-Efavirenz Glucuronide [cytosol] + H+ [cytosol]. Glucuronate transport in via proton symport 7-hydroxy-Efavirenz Glucuronide, periplasmatic, no gene assigned.
- 7-hydroxy-Efavirenz [cytosol] => 7-hydroxy-Efavirenz [periplasm]. beta-glucuronidase reaction product export 7-hydroxy-Efavirenz, periplasmatic, no gene assigned.
- 7-hydroxy-Efavirenz [extracellular space] <=> 7-hydroxy-Efavirenz [periplasm]. 7-hydroxy-Efavirenz diffusion extracellular to periplasm, no gene assigned.
- 8,14-Dihydroxyefavirenz Glucuronide [extracellular space] <=> 8,14-Dihydroxyefavirenz Glucuronide [periplasm]. 8,14-Dihydroxyefavirenz Glucuronide diffusion extracellular to periplasm, no gene assigned.
- 8,14-Dihydroxyefavirenz Glucuronide [periplasm] + H+ [periplasm] => 8,14-Dihydroxyefavirenz Glucuronide [cytosol] + H+ [cytosol]. Glucuronate transport in via proton symport 8 14-Dihydroxyefavirenz Glucuronide, periplasmatic, no gene assigned.
- 8,14-Dihydroxyefavirenz [cytosol] => 8,14-Dihydroxyefavirenz [periplasm]. beta-glucuronidase reaction product export 8 14-Dihydroxyefavirenz, periplasmatic, no gene assigned.
- 8,14-Dihydroxyefavirenz [extracellular space] <=> 8,14-Dihydroxyefavirenz [periplasm]. 8,14-Dihydroxyefavirenz diffusion extracellular to periplasm, no gene assigned.
- 8-hydroxy-Efavirenz Glucuronide [extracellular space] <=> 8-hydroxy-Efavirenz Glucuronide [periplasm]. 8-hydroxy-Efavirenz Glucuronide diffusion extracellular to periplasm, no gene assigned.
- 8-hydroxy-Efavirenz Glucuronide [periplasm] + H+ [periplasm] => 8-hydroxy-Efavirenz Glucuronide [cytosol] + H+ [cytosol]. Glucuronate transport in via proton symport 8-hydroxy-Efavirenz Glucuronide, periplasmatic, no gene assigned.
- 8-hydroxy-Efavirenz [cytosol] => 8-hydroxy-Efavirenz [periplasm]. beta-glucuronidase reaction product export 8-hydroxy-Efavirenz, periplasmatic, no gene assigned.
- 8-hydroxy-Efavirenz [extracellular space] <=> 8-hydroxy-Efavirenz [periplasm]. 8-hydroxy-Efavirenz diffusion extracellular to periplasm, no gene assigned.
- N-Acetyl-5-Aminosalicylic Acid [cytosol] <=> N-Acetyl-5-Aminosalicylic Acid [periplasm]. N-Acetyl-5-Aminosalicylic Acid permease, periplasmatic, no gene assigned.
- N-Acetyl-5-Aminosalicylic Acid [extracellular space] <=> N-Acetyl-5-Aminosalicylic Acid [periplasm]. N-Acetyl-5-Aminosalicylic Acid diffusion extracellular to periplasm, no gene assigned.
- Acetoacetate [extracellular space] <=> Acetoacetate [periplasm]. acetoacetate diffusion extracellular to periplasm, no gene assigned.
- Acetoacetate [periplasm] + H+ [periplasm] <=> Acetoacetate [cytosol] + H+ [cytosol]. Acetoacetate Transport via Proton Symport, periplasmatic, no gene assigned.
- Acetaldehyde [extracellular space] <=> Acetaldehyde [periplasm]. acetaldehyde diffusion extracellular to periplasm, no gene assigned.
- Acetaldehyde [periplasm] <=> Acetaldehyde [cytosol]. Acetaldehyde Reversible Transport, periplasmatic, no gene assigned.
- N-acetyl-D-glucosamine [extracellular space] <=> N-acetyl-D-glucosamine [periplasm]. N-acetyl-D-glucosamine diffusion extracellular to periplasm, no gene assigned.
- N-acetyl-D-glucosamine [periplasm] + Phosphoenolpyruvate [cytosol] => N-acetyl-D-glucosamine 6-phosphate(2-) [cytosol] + Pyruvate [cytosol]. N-Acetyl-D-glucosamine transport via PEP:Pyr PTS, periplasmatic, no gene assigned.
- N-Acetylisoniazid [cytosol] <=> N-Acetylisoniazid [periplasm]. N-Acetylisoniazid permease, periplasmatic, no gene assigned.
- N-Acetylisoniazid [extracellular space] <=> N-Acetylisoniazid [periplasm]. N-Acetylisoniazid diffusion extracellular to periplasm, no gene assigned.
- Acetaminophen glucuronide [extracellular space] <=> Acetaminophen glucuronide [periplasm]. Acetaminophen glucuronide diffusion extracellular to periplasm, no gene assigned.
- Acetaminophen glucuronide [periplasm] + H+ [periplasm] => Acetaminophen glucuronide [cytosol] + H+ [cytosol]. Glucuronate transport in via proton symport Acetaminophen glucuronide, periplasmatic, no gene assigned.
- Acetaminophen Glucuronide [extracellular space] <=> Acetaminophen Glucuronide [periplasm]. Acetaminophen Glucuronide diffusion extracellular to periplasm, no gene assigned.
- Acetaminophen Glucuronide [periplasm] + H+ [periplasm] => Acetaminophen Glucuronide [cytosol] + H+ [cytosol]. Glucuronate transport in via proton symport Acetaminophen Glucuronide, periplasmatic, no gene assigned.
- acetaminophen/ paracetamol [cytosol] => acetaminophen/ paracetamol [periplasm]. beta-glucuronidase reaction product export Acetaminophen, periplasmatic, no gene assigned.
- acetaminophen/ paracetamol [extracellular space] <=> acetaminophen/ paracetamol [periplasm]. acetaminophen/ paracetamol diffusion extracellular to periplasm, no gene assigned.
- Acetyl 4-Aminobenzoylglycine Glucuronide [extracellular space] <=> Acetyl 4-Aminobenzoylglycine Glucuronide [periplasm]. Acetyl 4-Aminobenzoylglycine Glucuronide diffusion extracellular to periplasm, no gene assigned.
- Acetyl 4-Aminobenzoylglycine Glucuronide [periplasm] + H+ [periplasm] => Acetyl 4-Aminobenzoylglycine Glucuronide [cytosol] + H+ [cytosol]. Glucuronate transport in via proton symport Acetyl 4-Aminobenzoylglycine Glucuronide, periplasmatic, no gene assigned.
- Acetyl 4-Aminobenzoylglycine [cytosol] => Acetyl 4-Aminobenzoylglycine [periplasm]. beta-glucuronidase reaction product export Acetyl 4-Aminobenzoylglycine, periplasmatic, no gene assigned.
- Acetyl 4-Aminobenzoylglycine [extracellular space] <=> Acetyl 4-Aminobenzoylglycine [periplasm]. Acetyl 4-Aminobenzoylglycine diffusion extracellular to periplasm, no gene assigned.
- Acetate [extracellular space] <=> Acetate [periplasm]. acetate diffusion extracellular to periplasm, no gene assigned.
- Acetate [periplasm] <=> Acetate [cytosol]. acetate transporter, periplasmatic, no gene assigned.
- Adenosine [extracellular space] <=> Adenosine [periplasm]. Adenosine diffusion extracellular to periplasm, no gene assigned.
- Adenosine [periplasm] + H+ [periplasm] <=> Adenosine [cytosol] + H+ [cytosol]. Adenosine Transport Cnt3, periplasmatic, no gene assigned.
- Adenosylcobalamin [extracellular space] <=> Adenosylcobalamin [periplasm]. Adenosylcobalamin diffusion extracellular to periplasm, no gene assigned.
- Adenosylcobalamin [periplasm] + ATP [cytosol] + H2O [cytosol] => Adenosylcobalamin [cytosol] + ADP [cytosol] + H+ [cytosol] + phosphate [cytosol]. Adenosylcobalamin transport via ABC system, periplasmatic, no gene assigned.